Reactions with no subsystem in Magnetospirillum gryphiswaldense MSR-1 v2 (part 2 of 2)
Subsystem of KBase model GCF_000513295.1, a genome-scale metabolic model of Magnetospirillum gryphiswaldense MSR-1 v2. It holds 206 reactions and 201 genes.

- 8-methyl-3-hydroxy-decanoyl-ACP => H2O + 8-methyl-trans-dec-2-enoyl-ACP in the cytosol. 8-methyl-3-hydroxy-decanoyl-ACP hydro-lyase (EC 4.2.1.0), no gene assigned.
- NADH + H+ + 8-methyl-trans-dec-2-enoyl-ACP => NAD + 8-methyl-decanoyl-ACP in the cytosol. 8-methyl-trans-dec-2-enoyl-ACP:NAD+ oxidoreductase (A-specific) (EC 1.3.1.0), encoded by MGMSR_RS20585 and MGMSR_RS17230.
- Malonyl-acyl-carrierprotein- + 8-methyl-decanoyl-ACP => CO2 + ACP + 10-methyl-3-oxo-dodecanoyl-ACP in the cytosol. 8-methyl-decanoyl-ACP:malonyl-[acyl-carrier-protein] C-acyltransferase (decarboxylating) (EC 2.3.1.0), encoded by MGMSR_RS08000 and MGMSR_RS07945 and MGMSR_RS05620 and MGMSR_RS07220.
- NADPH + H+ + 10-methyl-3-oxo-dodecanoyl-ACP <=> NADP + 10-methyl-3-hydroxy-dodecanoyl-ACP in the cytosol. 10-methyl-3-oxo-dodecanoyl-ACP:NADP+ oxidoreductase (EC 1.1.1.0), encoded by MGMSR_RS01910 and MGMSR_RS16540 and MGMSR_RS07320 and MGMSR_RS20425 and MGMSR_RS12020 and MGMSR_RS20420 and MGMSR_RS07230.
- 10-methyl-3-hydroxy-dodecanoyl-ACP => H2O + 10-methyl-trans-dodec-2-enoyl-ACP in the cytosol. 10-methyl-3-hydroxy-dodecanoyl-ACP hydro-lyase (EC 4.2.1.0), no gene assigned.
- NADH + H+ + 10-methyl-trans-dodec-2-enoyl-ACP => NAD + 10-methyl-dodecanoyl-ACP in the cytosol. 10-methyl-trans-dodec-2-enoyl-ACP:NAD+ oxidoreductase (A-specific) (EC 1.3.1.0), encoded by MGMSR_RS20585 and MGMSR_RS17230.
- Malonyl-acyl-carrierprotein- + 10-methyl-dodecanoyl-ACP => CO2 + ACP + 12-methyl-3-oxo-tetra-decanoyl-ACP in the cytosol. 10-methyl-dodecanoyl-ACP:malonyl-[acyl-carrier-protein] C-acyltransferase (decarboxylating) (EC 2.3.1.0), encoded by MGMSR_RS08000 and MGMSR_RS07945 and MGMSR_RS05620 and MGMSR_RS07220.
- NADPH + H+ + 12-methyl-3-oxo-tetra-decanoyl-ACP <=> NADP + 12-methyl-3-hydroxy-tetra-decanoyl-ACP in the cytosol. 12-methyl-3-oxo-tetra-decanoyl-ACP:NADP+ oxidoreductase (EC 1.1.1.0), encoded by MGMSR_RS01910 and MGMSR_RS16540 and MGMSR_RS07320 and MGMSR_RS20425 and MGMSR_RS12020 and MGMSR_RS20420 and MGMSR_RS07230.
- 12-methyl-3-hydroxy-tetra-decanoyl-ACP => H2O + 12-methyl-trans-tetra-dec-2-enoyl-ACP in the cytosol. 12-methyl-3-hydroxy-tetra-decanoyl-ACP hydro-lyase (EC 4.2.1.0), no gene assigned.
- NADH + H+ + 12-methyl-trans-tetra-dec-2-enoyl-ACP => NAD + 12-methyl-tetra-decanoyl-ACP in the cytosol. 12-methyl-trans-tetra-dec-2-enoyl-ACP:NAD+ oxidoreductase (A-specific) (EC 1.3.1.0), encoded by MGMSR_RS20585 and MGMSR_RS17230.
- Malonyl-acyl-carrierprotein- + 12-methyl-tetra-decanoyl-ACP => CO2 + ACP + 14-methyl-3-oxo-hexa-decanoyl-ACP in the cytosol. 12-methyl-tetra-decanoyl-ACP:malonyl-[acyl-carrier-protein] C-acyltransferase (decarboxylating) (EC 2.3.1.0), encoded by MGMSR_RS07220 and MGMSR_RS07945 and MGMSR_RS08000 and MGMSR_RS05620.
- NADPH + H+ + 14-methyl-3-oxo-hexa-decanoyl-ACP <=> NADP + 14-methyl-3-hydroxy-hexa-decanoyl-ACP in the cytosol. 14-methyl-3-oxo-hexa-decanoyl-ACP:NADP+ oxidoreductase (EC 1.1.1.0), encoded by MGMSR_RS01910 and MGMSR_RS16540 and MGMSR_RS07320 and MGMSR_RS20425 and MGMSR_RS12020 and MGMSR_RS20420 and MGMSR_RS07230.
- 14-methyl-3-hydroxy-hexa-decanoyl-ACP => H2O + 14-methyl-trans-hexa-dec-2-enoyl-ACP in the cytosol. 14-methyl-3-hydroxy-hexa-decanoyl-ACP hydro-lyase (EC 4.2.1.0), no gene assigned.
- NADH + H+ + 14-methyl-trans-hexa-dec-2-enoyl-ACP => NAD + 14-methyl-hexa-decanoyl-ACP in the cytosol. 14-methyl-trans-hexa-dec-2-enoyl-ACP:NAD+ oxidoreductase (A-specific) (EC 1.3.1.0), encoded by MGMSR_RS20585 and MGMSR_RS17230.
- 24 UDP-N-acetylglucosamine + Anteisoheptadecanoyllipoteichoic acid (n=24), linked, unsubstituted <=> 24 UDP + Anteisoheptadecanoyllipoteichoic acid (n=24), linked, N-acetyl-D-glucosamine in the cytosol. anteisoheptadecanoyl-lipoteichoic acid synthesis (n=24), linked, N-acetylglucosamine substituted (EC 2.7.8.-), encoded by MGMSR_RS16735.
- Citrate <=> Isocitrate in the cytosol. citrate hydroxymutase (EC 4.2.1.3), encoded by MGMSR_RS08195 and MGMSR_RS15390.
- => DNA replication in the cytosol. DNA replication, encoded by MGMSR_RS00020 and MGMSR_RS21150 and MGMSR_RS01915 and MGMSR_RS05475 and MGMSR_RS05290 and MGMSR_RS16790 and MGMSR_RS12975 and MGMSR_RS00005 and MGMSR_RS05050 and MGMSR_RS01450 and MGMSR_RS10610 and MGMSR_RS04115 and MGMSR_RS18815 and MGMSR_RS05055 and MGMSR_RS05405 and MGMSR_RS04845 and MGMSR_RS21290 and MGMSR_RS14605 and MGMSR_RS18650 and MGMSR_RS04850 and MGMSR_RS09400 and MGMSR_RS11075 and MGMSR_RS00010.
- H2O + gly-asp-L <=> Glycine + L-Aspartate in the cytosol. aminopeptidase (EC 3.4.13.18), encoded by (MGMSR_RS18480 and MGMSR_RS17285) or (MGMSR_RS19390 and MGMSR_RS19395) or MGMSR_RS19415.
- H2O + Gly-Phe <=> Glycine + L-Phenylalanine in the cytosol. Gly-Phe aminopeptidase (EC 3.4.11.2), encoded by (MGMSR_RS18480 and MGMSR_RS17285) or (MGMSR_RS19390 and MGMSR_RS19395) or MGMSR_RS19415.
- H2O + L-alanylglycine <=> Glycine + L-Alanine in the cytosol. aminopeptidase (EC 3.4.13.18), encoded by (MGMSR_RS18480 and MGMSR_RS17285) or (MGMSR_RS19390 and MGMSR_RS19395) or MGMSR_RS19415.
- H2O + Gly-Tyr <=> Glycine + L-Tyrosine in the cytosol. Gly-Try aminopeptidase (EC 3.4.11.2), encoded by (MGMSR_RS18480 and MGMSR_RS17285) or (MGMSR_RS19390 and MGMSR_RS19395) or MGMSR_RS19415.
- H2O + Gly-Gln <=> Glycine + L-Glutamine in the cytosol. aminopeptidase (EC 3.4.13.18), encoded by (MGMSR_RS18480 and MGMSR_RS17285) or (MGMSR_RS19390 and MGMSR_RS19395) or MGMSR_RS19415.
- H2O + Gly-Cys <=> Glycine + L-Cysteine in the cytosol. Gly-Cys aminopeptidase (EC 3.4.11.2), encoded by (MGMSR_RS18480 and MGMSR_RS17285) or (MGMSR_RS19390 and MGMSR_RS19395) or MGMSR_RS19415.
- H2O + gly-glu-L <=> L-Glutamate + Glycine in the cytosol. methionyl aminopeptidase, encoded by (MGMSR_RS18480 and MGMSR_RS17285) or (MGMSR_RS19390 and MGMSR_RS19395) or MGMSR_RS19415.
- ATP + L-Glutamate + 10-Formyltetrahydrofolate => ADP + Phosphate + H+ + 10-Formyl-THF-L-glutamate in the cytosol. 10-Formyltetrahydrofolate:L-glutamate ligase (ADP-forming) (EC 6.3.2.12, 6.3.2.17), encoded by MGMSR_RS08485.
- H2O + ala-L-glu-L <=> L-Glutamate + L-Alanine in the cytosol. methionyl aminopeptidase, encoded by (MGMSR_RS18480 and MGMSR_RS17285) or (MGMSR_RS19390 and MGMSR_RS19395) or MGMSR_RS19415.
- 2-Oxoglutarate + 4-Hydroxy-L-glutamate <=> L-Glutamate + 4-Hydroxy-2-oxoglutarate in the cytosol. 4-Hydroxy-L-glutamate:2-oxoglutarate aminotransferase (EC 2.6.1.23), encoded by MGMSR_RS19570 and MGMSR_RS20550 and MGMSR_RS00725 and MGMSR_RS19030.
- L-Glutamate + H+ + L-3-Cyanoalanine => H2O + CO2 + gamma-Glutamyl-3-aminopropiononitrile in the cytosol. gamma-glutamyltranspeptidase family protein (EC 2.3.2.2), encoded by MGMSR_RS15560 and MGMSR_RS04270.
- H2O + ala-L-Thr-L <=> L-Alanine + L-Threonine in the cytosol. methionyl aminopeptidase, encoded by (MGMSR_RS18480 and MGMSR_RS17285) or (MGMSR_RS19390 and MGMSR_RS19395) or MGMSR_RS19415.
- H2O + Ala-Gln <=> L-Alanine + L-Glutamine in the cytosol. aminopeptidase (EC 3.4.13.18), encoded by (MGMSR_RS18480 and MGMSR_RS17285) or (MGMSR_RS19390 and MGMSR_RS19395) or MGMSR_RS19415.
- H2O + ala-L-asp-L <=> L-Alanine + L-Aspartate in the cytosol. aminopeptidase (EC 3.4.13.18), encoded by (MGMSR_RS18480 and MGMSR_RS17285) or (MGMSR_RS19390 and MGMSR_RS19395) or MGMSR_RS19415.
- H2O + Ala-His <=> L-Alanine + L-Histidine in the cytosol. aminopeptidase (EC 3.4.13.18), encoded by (MGMSR_RS18480 and MGMSR_RS17285) or (MGMSR_RS19390 and MGMSR_RS19395) or MGMSR_RS19415.
- H2O + H+ + met-L-ala-L <=> L-Alanine + L-Methionine in the cytosol. methionyl aminopeptidase, encoded by (MGMSR_RS18480 and MGMSR_RS17285) or (MGMSR_RS19390 and MGMSR_RS19395) or MGMSR_RS19415.
- H2O + Gly-Met <=> Glycine + L-Methionine in the cytosol. aminopeptidase (EC 3.4.13.18), encoded by (MGMSR_RS18480 and MGMSR_RS17285) or (MGMSR_RS19390 and MGMSR_RS19395) or MGMSR_RS19415.
- H2O + Gly-Leu <=> Glycine + L-Leucine in the cytosol. Gly-Leu aminopeptidase (EC 3.4.11.2), encoded by (MGMSR_RS18480 and MGMSR_RS17285) or (MGMSR_RS19390 and MGMSR_RS19395) or MGMSR_RS19415.
- H2O + gly-asn-L <=> Glycine + L-Asparagine in the cytosol. methionyl aminopeptidase, encoded by (MGMSR_RS18480 and MGMSR_RS17285) or (MGMSR_RS19390 and MGMSR_RS19395) or MGMSR_RS19415.
- NAD + TTP <=> NADP + H+ + dTDP in the cytosol. NAD kinase (dTTP) (EC 2.7.1.23), encoded by MGMSR_RS16275.
- 24 UDP-N-acetylglucosamine + Palmitoyllipoteichoic acid (n=24), linked, unsubstituted <=> 24 UDP + Palmitoyllipoteichoic acid (n=24), linked, N-acetyl-D-glucosamine in the cytosol. palmitoyl-lipoteichoic acid synthesis (n=24), linked, N-acetylglucosamine substituted (EC 2.7.8.-), encoded by MGMSR_RS16735.
- H2O + gly-pro-L => Glycine + L-Proline in the cytosol. methionyl aminopeptidase, encoded by (MGMSR_RS18480 and MGMSR_RS17285) or (MGMSR_RS19390 and MGMSR_RS19395) or MGMSR_RS19415.
- O2 + 2 2-Methylbutyryl-CoA => 2 H2O + 2 Tiglyl-CoA in the cytosol. (S)-2-methylbutanoyl-CoA:oxygen 2,3-oxidoreductase (EC 1.3.99.2), encoded by MGMSR_RS00970.
- ATP + CoA + fa4 => PPi + AMP + fa4coa in the cytosol. FACOAL150(anteiso) (EC 6.2.1.3), encoded by MGMSR_RS01010 and MGMSR_RS20485 and MGMSR_RS20440 and MGMSR_RS07530 and MGMSR_RS01035 and MGMSR_RS07710.
- CO2 + Acetyl-CoA + H+ + Reducedferredoxin <=> CoA + Pyruvate + Oxidizedferredoxin in the cytosol. pyruvate ferredoxin oxidoreductase (EC 1.2.7.1), encoded by MGMSR_RS05195 or MGMSR_RS05185 or MGMSR_RS05190.
- TPP + ALCTT <=> Pyruvate + 2-Hydroxyethyl-ThPP in the cytosol. 2-Acetolactate pyruvate-lyase (carboxylating) (EC 2.2.1.6), encoded by MGMSR_RS02190 and MGMSR_RS02195.
- H2O + Cystathionine <=> NH3 + Pyruvate + Homocysteine in the cytosol. Cystathionine L-homocysteine-lyase (deaminating) (EC 4.4.1.8), encoded by MGMSR_RS02440.
- 2-Oxobutyrate + 2-Hydroxyethyl-ThPP <=> TPP + 2-Aceto-2-hydroxybutanoate in the cytosol. (S)-2-Aceto-2-hydroxybutanoate pyruvate-lyase (carboxylating) (EC 2.2.1.6), encoded by MGMSR_RS02190 and MGMSR_RS02195.
- 24 UDP-N-acetylglucosamine + Anteisopentadecanoyllipoteichoic acid (n=24), linked, unsubstituted <=> 24 UDP + Anteisopentadecanoyllipoteichoic acid (n=24), linked, N-acetyl-D-glucosamine in the cytosol. anteisopentadecanoyl-lipoteichoic acid synthesis (n=24), linked, N-acetylglucosamine substituted (EC 2.7.8.-), encoded by MGMSR_RS16735.
- ATP + H2CO3 + AIR => ADP + Phosphate + H+ + 5'-Phosphoribosyl-4-carboxy-5-aminoimidazole in the cytosol. NCAIR synthetase and NCAIR mutase, encoded by MGMSR_RS07170 and MGMSR_RS07175.
- NADH + H+ + 14-methyl-trans-pentadec-2-enoyl-ACP => NAD + 14-methyl-pentadecanoyl-ACP in the cytosol. 14-methyl-trans-pentadec-2-enoyl-ACP:NAD+ oxidoreductase (A-specific) (EC 1.3.1.0), encoded by MGMSR_RS20585 and MGMSR_RS17230.
- H2O + AIR <=> 0.5 O2 + Phosphate + H+ + Glycolaldehyde + Toxopyrimidine in the cytosol. 4-amino-5-hydroxymethyl-2-methylpyrimidine synthetase, encoded by MGMSR_RS00335.
- Acetyl-CoA + Carboxybiotin-carboxyl-carrier protein => Malonyl-CoA + Holo-[carboxylase] in the cytosol. Acetyl-CoA:carbon-dioxide ligase (ADP-forming) (EC 6.4.1.2), encoded by MGMSR_RS14650 and MGMSR_RS00585 and MGMSR_RS08490.
- NADH + H+ + 10-methyl-trans-undec-2-enoyl-ACP => NAD + 10-methyl-undecanoyl-ACP in the cytosol. 10-methyl-trans-undec-2-enoyl-ACP:NAD+ oxidoreductase (A-specific) (EC 1.3.1.0), encoded by MGMSR_RS20585 and MGMSR_RS17230.
- Malonyl-acyl-carrierprotein- + 10-methyl-undecanoyl-ACP => CO2 + ACP + 12-methyl-3-oxo-tridecanoyl-ACP in the cytosol. 10-methyl-undecanoyl-ACP:malonyl-[acyl-carrier-protein] C-acyltransferase (decarboxylating) (EC 2.3.1.0), encoded by MGMSR_RS08000 and MGMSR_RS07945 and MGMSR_RS05620 and MGMSR_RS07220.
- NADPH + H+ + 12-methyl-3-oxo-tridecanoyl-ACP <=> NADP + 12-methyl-3-hydroxy-tridecanoyl-ACP in the cytosol. 12-methyl-3-oxo-tridecanoyl-ACP:NADP+ oxidoreductase (EC 1.1.1.0), encoded by MGMSR_RS01910 and MGMSR_RS16540 and MGMSR_RS07320 and MGMSR_RS20425 and MGMSR_RS12020 and MGMSR_RS20420 and MGMSR_RS07230.
- NADH + H+ + 6-methyl-trans-hept-2-enoyl-ACP => NAD + 6-methyl-heptanoyl-ACP in the cytosol. 6-methyl-trans-hept-2-enoyl-ACP:NAD+ oxidoreductase (A-specific) (EC 1.3.1.0), encoded by MGMSR_RS20585 and MGMSR_RS17230.
- Malonyl-acyl-carrierprotein- + 6-methyl-heptanoyl-ACP => CO2 + ACP + 8-methyl-3-oxo-nonanoyl-ACP in the cytosol. 6-methyl-heptanoyl-ACP:malonyl-[acyl-carrier-protein] C-acyltransferase (decarboxylating) (EC 2.3.1.0), encoded by MGMSR_RS08000 and MGMSR_RS07945 and MGMSR_RS05620 and MGMSR_RS07220.
- NADPH + H+ + 8-methyl-3-oxo-nonanoyl-ACP <=> NADP + 8-methyl-3-hydroxy-nonanoyl-ACP in the cytosol. 8-methyl-3-oxo-nonanoyl-ACP:NADP+ oxidoreductase (EC 1.1.1.0), encoded by MGMSR_RS01910 and MGMSR_RS16540 and MGMSR_RS07320 and MGMSR_RS20425 and MGMSR_RS12020 and MGMSR_RS20420 and MGMSR_RS07230.
- H+ + dATP + GMP <=> GDP + dADP in the cytosol. guanylate kinase (GMP:dATP), encoded by MGMSR_RS02775 and MGMSR_RS09170.
- => RNA transcription in the cytosol. RNA transcription, encoded by MGMSR_RS17190 and MGMSR_RS00150 and MGMSR_RS14600 and MGMSR_RS10865 and MGMSR_RS05270 and MGMSR_RS00320 and MGMSR_RS00155 and MGMSR_RS17660.
- O2 + 4 H+ + 4 Cytochrome c2+ <=> 2 H2O + 4 Cytochrome c3+ in the cytosol. Ferrocytochrome-c:oxygen oxidoreductase (EC 1.7.2.1, 1.9.3.1), encoded by MGMSR_RS02710 or MGMSR_RS14275 or MGMSR_RS02705 or MGMSR_RS14280 or MGMSR_RS14285 or MGMSR_RS02695.
- H2O + NAD + Aminoacetaldehyde => NADH + Glycine + 2 H+ in the cytosol. aldehyde dehydrogenase (aminoacetaldehyde, NAD), encoded by MGMSR_RS00980 and MGMSR_RS14505.
- H2O + Ala-Leu => L-Alanine + L-Leucine in the cytosol. aminopeptidase (EC 3.4.13.18), encoded by (MGMSR_RS18480 and MGMSR_RS17285) or (MGMSR_RS19390 and MGMSR_RS19395) or MGMSR_RS19415.
- ATP + CoA + fa12 => PPi + AMP + fa12coa in the cytosol. FACOAL170(anteiso) (EC 6.2.1.3), encoded by MGMSR_RS01010 and MGMSR_RS20485 and MGMSR_RS20440 and MGMSR_RS07530 and MGMSR_RS01035 and MGMSR_RS07710.
- => Protein biosynthesis in the cytosol. Protein biosynthesis, encoded by MGMSR_RS00215 and MGMSR_RS18100 and MGMSR_RS13020 and MGMSR_RS05030 and MGMSR_RS03805 and MGMSR_RS00280 and MGMSR_RS05225 and MGMSR_RS00180 and MGMSR_RS00270 and MGMSR_RS17180 and MGMSR_RS00140 and MGMSR_RS00325 and MGMSR_RS00235 and MGMSR_RS17825 and MGMSR_RS00135 and MGMSR_RS00295 and MGMSR_RS00285 and MGMSR_RS17035 and MGMSR_RS08425 and MGMSR_RS17815 and MGMSR_RS00145 and MGMSR_RS05630 and MGMSR_RS15520 and MGMSR_RS08590 and MGMSR_RS07245 and MGMSR_RS15005 and MGMSR_RS13920 and MGMSR_RS07480 and MGMSR_RS05075 and MGMSR_RS00230 and MGMSR_RS07250 and MGMSR_RS00250 and MGMSR_RS18675 and MGMSR_RS00290 and MGMSR_RS06530 and MGMSR_RS20685 and MGMSR_RS00310 and MGMSR_RS00225 and MGMSR_RS02425 and MGMSR_RS02250 and MGMSR_RS00200 and MGMSR_RS00210 and MGMSR_RS00205 and MGMSR_RS00175 and MGMSR_RS00260 and MGMSR_RS04415 and MGMSR_RS00275 and MGMSR_RS20515 and MGMSR_RS18715 and MGMSR_RS00195 and MGMSR_RS17685 and MGMSR_RS07260 and MGMSR_RS01995 and MGMSR_RS08420 and MGMSR_RS12215 and MGMSR_RS05480 and MGMSR_RS00240 and MGMSR_RS17195 and MGMSR_RS16800 and MGMSR_RS19960 and MGMSR_RS00255 and MGMSR_RS01405 and MGMSR_RS06225 and MGMSR_RS00315 and MGMSR_RS12220 and MGMSR_RS05860 and MGMSR_RS08595 and MGMSR_RS20510 and MGMSR_RS17820 and MGMSR_RS12225 and MGMSR_RS00220 and MGMSR_RS04325 and MGMSR_RS00245 and MGMSR_RS13320 and MGMSR_RS00265 and MGMSR_RS17830.
- H2O + Adenosine 3-5-bisphosphate => Phosphate + AMP in the cytosol. Adenosine 3',5'-bisphosphate 3'-phosphohydrolase (EC 3.1.3.7), encoded by MGMSR_RS19360.
- ATP + D-Fructose <=> ADP + H+ + D-fructose-6-phosphate in the cytosol. ATP:D-fructose 6-phosphotransferase (EC 2.7.1.1, 2.7.1.4), encoded by MGMSR_RS15475.
- D-mannose-6-phosphate <=> D-fructose-6-phosphate in the cytosol. D-mannose-6-phosphate aldose-ketose-isomerase (EC 5.3.1.8), encoded by MGMSR_RS16745.
- D-glucose-6-phosphate <=> D-fructose-6-phosphate in the cytosol. D-glucose-6-phosphate aldose-ketose-isomerase (EC 5.3.1.9), encoded by MGMSR_RS13735.
- ALCTT <=> 2-Oxo-3-hydroxyisovalerate in the cytosol. 2-Acetolactate methylmutase (EC 5.4.99.3), encoded by MGMSR_RS02185.
- hexadecanoyl-acp + Malonyl-acyl-carrierprotein- => CO2 + ACP + 3-Oxooctodecanoyl-ACP in the cytosol. 3-Oxooctodecanoyl-ACP:malonyl-[acyl-carrier-protein] C-acyltransferase (decarboxylating) (EC 2.3.1.0), encoded by MGMSR_RS08000 and MGMSR_RS07945 and MGMSR_RS05620 and MGMSR_RS07220.
- NADPH + H+ + 3-Oxooctodecanoyl-ACP <=> NADP + 3-Hydroxyoctodecanoyl-ACP in the cytosol. 3-Hydroxyoctodecanoyl-ACP:NADP+ oxidoreductase (EC 1.1.1.0), encoded by MGMSR_RS01910 and MGMSR_RS16540 and MGMSR_RS07320 and MGMSR_RS20425 and MGMSR_RS12020 and MGMSR_RS20420 and MGMSR_RS07230.
- 24 UDP-N-acetylglucosamine + Isopentadecanoyllipoteichoic acid (n=24), linked, unsubstituted <=> 24 UDP + Isopentadecanoyllipoteichoic acid (n=24), linked, N-acetyl-D-glucosamine in the cytosol. isopentadecanoyl-lipoteichoic acid synthesis (n=24), linked, N-acetylglucosamine substituted (EC 2.7.8.-), encoded by MGMSR_RS16735.
- H2O + 5-Hydroxyisourate => CO2 + H+ + (R)-Allantoin in the cytosol. rxn04132, no gene assigned.
- 24 UDP-N-acetylglucosamine + Isoheptadecanoyllipoteichoic acid (n=24), linked, unsubstituted <=> 24 UDP + Isoheptadecanoyllipoteichoic acid (n=24), linked, N-acetyl-D-glucosamine in the cytosol. isoheptadecanoyl-lipoteichoic acid synthesis (n=24), linked, N-acetylglucosamine substituted (EC 2.7.8.-), encoded by MGMSR_RS16735.
- ATP + CoA + fa1 => PPi + AMP + fa1coa in the cytosol. FACOAL140(ISO) (EC 6.2.1.3), encoded by MGMSR_RS01010 and MGMSR_RS20485 and MGMSR_RS20440 and MGMSR_RS07530 and MGMSR_RS01035 and MGMSR_RS07710.
- H2O + alpha-Methyl-D-glucoside <=> D-Glucose + Methanol in the cytosol. beta-glucosidase (methyl-alpha-D-glucoside) (EC 3.2.1.21), encoded by MGMSR_RS09195 and MGMSR_RS15300.
- H2O + beta-Methylglucoside <=> D-Glucose + Methanol in the cytosol. beta-glucosidase (EC 3.2.1.21), encoded by MGMSR_RS09195 and MGMSR_RS15300.
- NADH + H+ + 4-methyl-trans-pent-2-enoyl-ACP => NAD + 4-methyl-pentanoyl-ACP in the cytosol. 4-methyl-trans-pent-2-enoyl-ACP:NAD+ oxidoreductase (A-specific) (EC 1.3.1.0), encoded by MGMSR_RS20585 and MGMSR_RS17230.
- Malonyl-acyl-carrierprotein- + 4-methyl-pentanoyl-ACP => CO2 + ACP + 6-methyl-3-oxo-heptanoyl-ACP in the cytosol. 4-methyl-pentanoyl-ACP:malonyl-[acyl-carrier-protein] C-acyltransferase (decarboxylating) (EC 2.3.1.0), encoded by MGMSR_RS07220 and MGMSR_RS07945 and MGMSR_RS05620 and MGMSR_RS08000.
- NADPH + H+ + 6-methyl-3-oxo-heptanoyl-ACP <=> NADP + 6-methyl-3-hydroxy-heptanoyl-ACP in the cytosol. 6-methyl-3-oxo-heptanoyl-ACP:NADP+ oxidoreductase (EC 1.1.1.0), encoded by MGMSR_RS01910 and MGMSR_RS16540 and MGMSR_RS07320 and MGMSR_RS20425 and MGMSR_RS12020 and MGMSR_RS20420 and MGMSR_RS07230.
- NADH + H+ + 12-methyl-trans-tridec-2-enoyl-ACP => NAD + 12-methyl-tridecanoyl-ACP in the cytosol. 12-methyl-trans-tridec-2-enoyl-ACP:NAD+ oxidoreductase (A-specific) (EC 1.3.1.0), encoded by MGMSR_RS20585 and MGMSR_RS17230.
- Malonyl-acyl-carrierprotein- + 12-methyl-tridecanoyl-ACP => CO2 + ACP + 14-methyl-3-oxo-pentadecanoyl-ACP in the cytosol. 12-methyl-tridecanoyl-ACP:malonyl-[acyl-carrier-protein] C-acyltransferase (decarboxylating) (EC 2.3.1.0), encoded by MGMSR_RS08000 and MGMSR_RS07945 and MGMSR_RS05620 and MGMSR_RS07220.
- NADPH + H+ + 14-methyl-3-oxo-pentadecanoyl-ACP <=> NADP + 14-methyl-3-hydroxy-pentadecanoyl-ACP in the cytosol. 14-methyl-3-oxo-pentadecanoyl-ACP:NADP+ oxidoreductase (EC 1.1.1.0), encoded by MGMSR_RS01910 and MGMSR_RS16540 and MGMSR_RS07320 and MGMSR_RS20425 and MGMSR_RS12020 and MGMSR_RS20420 and MGMSR_RS07230.
- H2O + Glycerone-phosphate => Phosphate + Glycerone in the cytosol. Glycerone phosphate phosphohydrolase (alkaline optimum) (EC 3.1.3.1, 3.1.3.2), encoded by MGMSR_RS08370 and MGMSR_RS13110 and MGMSR_RS13570 and MGMSR_RS10135 and MGMSR_RS00755.
- H+ + Glycerol-3-phosphate + Palmitoyl-CoA => CoA + 1-hexadecanoyl-sn-glycerol 3-phosphate in the cytosol. glycerol-3-phosphate: acyl-coa acyltransferase (16:0) (EC 2.3.1.15), encoded by MGMSR_RS01470 and MGMSR_RS05625.
- Palmitoyl-CoA + 1-hexadecanoyl-sn-glycerol 3-phosphate => CoA + 1,2-dihexadecanoyl-sn-glycerol 3-phosphate in the cytosol. palmitoyl-1-acylglycerol-3-phosphate O-acyltransferase (EC 2.3.1.51), encoded by MGMSR_RS18850 and MGMSR_RS15170.
- 4a-Hydroxytetrahydrobiopterin <=> H2O + Dihydrobiopterin in the cytosol. 4a-hydroxytetrahydrobiopterin hydro-lyase (EC 4.2.1.96), encoded by MGMSR_RS19855.
- ATP + CoA + fa11 => PPi + AMP + fa11coa in the cytosol. FACOAL170(ISO) (EC 6.2.1.3), encoded by MGMSR_RS01010 and MGMSR_RS20485 and MGMSR_RS20440 and MGMSR_RS07530 and MGMSR_RS01035 and MGMSR_RS07710.
- 24 UDP-N-acetylglucosamine + Stearoyllipoteichoic acid (n=24), linked, unsubstituted <=> 24 UDP + Stearoyllipoteichoic acid (n=24), linked, N-acetyl-D-glucosamine in the cytosol. stearoyl-lipoteichoic acid synthesis (n=24), linked, N-acetylglucosamine substituted (EC 2.7.8.-), encoded by MGMSR_RS16735.
- ATP + CoA + fa3 => PPi + AMP + fa3coa in the cytosol. FACOAL150(ISO) (EC 6.2.1.3), encoded by MGMSR_RS01010 and MGMSR_RS20485 and MGMSR_RS20440 and MGMSR_RS07530 and MGMSR_RS01035 and MGMSR_RS07710.
- NAD + Dihydrolipoamide <=> NADH + H+ + Lipoamide in the cytosol. Dihydrolipoamide:NAD+ oxidoreductase (EC 1.8.1.4), encoded by MGMSR_RS17430 or MGMSR_RS04700.
- 24 UDP-N-acetylglucosamine + Isohexadecanoyllipoteichoic acid (n=24), linked, unsubstituted <=> 24 UDP + Isohexadecanoyllipoteichoic acid (n=24), linked, N-acetyl-D-glucosamine in the cytosol. isohexadecanoyl-lipoteichoic acid synthesis (n=24), linked, N-acetylglucosamine substituted (EC 2.7.8.-), encoded by MGMSR_RS16735.
- NADH + H+ + 8-methyl-trans-non-2-enoyl-ACP => NAD + 8-methyl-nonanoyl-ACP in the cytosol. 8-methyl-trans-non-2-enoyl-ACP:NAD+ oxidoreductase (A-specific) (EC 1.3.1.0), encoded by MGMSR_RS20585 and MGMSR_RS17230.
- Malonyl-acyl-carrierprotein- + 8-methyl-nonanoyl-ACP => CO2 + ACP + 10-methyl-3-oxo-undecanoyl-ACP in the cytosol. 8-methyl-nonanoyl-ACP:malonyl-[acyl-carrier-protein] C-acyltransferase (decarboxylating) (EC 2.3.1.0), encoded by MGMSR_RS08000 and MGMSR_RS07945 and MGMSR_RS05620 and MGMSR_RS07220.
- NADPH + H+ + 10-methyl-3-oxo-undecanoyl-ACP <=> NADP + 10-methyl-3-hydroxy-undecanoyl-ACP in the cytosol. 10-methyl-3-oxo-undecanoyl-ACP:NADP+ oxidoreductase (EC 1.1.1.0), encoded by MGMSR_RS01910 and MGMSR_RS16540 and MGMSR_RS07320 and MGMSR_RS20425 and MGMSR_RS12020 and MGMSR_RS20420 and MGMSR_RS07230.
- Phosphate + Glycogen <=> Glucose-1-phosphate + glycogen(n-1) in the cytosol. 1,4-alpha-glucan-branching enzyme, encoded by MGMSR_RS02575.
- H2O + 5-Hydroxyisourate => CO2 + H+ + Allantoin in the cytosol. rxn04133, no gene assigned.
- NADH + H+ + Nitrous oxide => H2O + NAD + N2 in the cytosol. Nitrogen:(NAD) oxidoreductase (N2O-forming) (EC 1.7.99.6), encoded by MGMSR_RS06970.
- H2O + Acetamide => NH3 + Acetate in the cytosol. Acetamide amidohydrolase (EC 3.5.1.4), encoded by MGMSR_RS17310.
- H2O2 + trdrd => 2 H2O + trdox in the cytosol. hydrogen peroxide reductase (thioredoxin) (EC 1.11.1.-), encoded by MGMSR_RS08910.
- 24 UDP-N-acetylglucosamine + Myristoyllipoteichoic acid (n=24), linked, unsubstituted <=> 24 UDP + Myristoyllipoteichoic acid (n=24), linked, N-acetyl-D-glucosamine in the cytosol. myristoyl-lipoteichoic acid synthesis (n=24), linked, N-acetylglucosamine substituted (EC 2.7.8.-), encoded by MGMSR_RS16735.
- NADP + Protein dithiol <=> NADPH + H+ + Protein disulfide in the cytosol. protein-dithiol:NADP+ oxidoreductase (EC 1.8.1.8), encoded by MGMSR_RS19705.
- NADH + H+ + trans-Octodec-2-enoyl-ACP => NAD + Octodecanoyl-ACP in the cytosol. trans-Octodec-2-enoyl-ACP:NAD+ oxidoreductase (A-specific) (EC 1.3.1.0), encoded by MGMSR_RS20585 and MGMSR_RS17230.
- O2 + 2 Isobutyryl-CoA => 2 H2O + 2 Methacrylyl-CoA in the cytosol. 2-Methylpropanoyl-CoA:oxygen 2,3-oxidoreductase (EC 1.3.99.2), encoded by MGMSR_RS00970.
- 24 UDP-N-acetylglucosamine + Isotetradecanoyllipoteichoic acid (n=24), linked, unsubstituted <=> 24 UDP + Isotetradecanoyllipoteichoic acid (n=24), linked, N-acetyl-D-glucosamine in the cytosol. isotetradecanoyl-lipoteichoic acid synthesis (n=24), linked, N-acetylglucosamine substituted (EC 2.7.8.-), encoded by MGMSR_RS16735.
- O2 + 2-Octaprenyl-6-methoxyphenol => H2O + 2-Octaprenyl-6-methoxy-1,4-benzoquinone in the cytosol. 2-octaprenyl-6-methoxyphenol hydroxylase, no gene assigned.
- 2 Phosphatidylglycerol dioctadecanoyl => Glycerol + Stearoylcardiolipin (B. subtilis) in the cytosol. stearoyl-cardiolipin synthase, no gene assigned.
- 2-Oxoglutarate + H+ + Isochorismate => CO2 + Pyruvate + SHCHC in the cytosol. menaquinone biosynthesis protein-related (EC 2.5.1.64, 4.1.1.71, 4.1.3.-), no gene assigned.
- Isopentenyldiphosphate + all-trans-Heptaprenyl diphosphate => PPi + H+ + Farnesylfarnesylgeraniol in the cytosol. rxn12008 (EC 2.5.1.-), no gene assigned.
- H+ + 5-Methylthioadenosine + L-Homoserine => H2O + S-Adenosyl-L-methionine in the cytosol. S-Adenosyl-L-methionine hydrolase (EC 3.3.1.2), no gene assigned.